Butirosin and neomycin biosynthesis in Mesorhizobium sp. (strain BNC1)
Subsystem of Path2Models BMID000000140288, a genome-scale metabolic model of Mesorhizobium sp. (strain BNC1). It holds 3 reactions and 12 genes.
The model assigns no subsystems; reactions are grouped by the KEGG pathway of their KEGG reaction, so a group may be only a fragment of its pathway. Arrows are two-way because the pipeline did not curate directions.

- H(+) + beta-D-glucose 6-phosphate(2-) + ADP ⇌ ATP + D-glucopyranose in the intracellular. ATP:D-glucose 6-phosphotransferase (EC 2.7.1.1, 2.7.1.2), encoded by Meso_3594.
- 2 H(+) + flavin mononucleotide + NADPH ⇌ FMNH2 + NADP(+) in the intracellular. FMNH2:NADP+ oxidoreductase (EC 1.5.1.-, 1.5.1.29, 1.5.1.38, 1.5.1.39), encoded by Meso_1830 or Meso_1852 or Meso_3711 or MetaCyc_GI09_689_MONOMER or MetaCyc_GI09_1861_MONOMER or MetaCyc_GI09_1883_MONOMER or MetaCyc_GI09_2160_MONOMER or MetaCyc_GI09_3774_MONOMER.
- 2 H(+) + NADH(2-) + flavin mononucleotide ⇌ FMNH2 + NAD(+) in the intracellular. FMNH2:NAD+ oxidoreductase (EC 1.5.1.-, 1.5.1.29, 1.5.1.39, 1.5.1.41, 1.5.1.42), encoded by Meso_1830 or Meso_1852 or Meso_3711 or MetaCyc_GI09_1192_MONOMER or MetaCyc_GI09_2676_MONOMER or MetaCyc_GI09_3694_MONOMER.